A KEGG organism pathway
Organism: Leptospira interrogans serovar Linhai (Prokaryotes > Bacteria > Spirochaetota > Leptospira)
Genes are placed on KEGG's reference pathway by orthology. The organism may not use every step.

## Reactions
- Succinate + Quinone => Fumarate + Hydroquinone. Quinone + Succinate <=> Hydroquinone + Fumarate (R02164, EC 1.3.5.1). Catalysed by succinate dehydrogenase flavoprotein subunit: sdhA (LIL_12121); succinate dehydrogenase iron-sulfur subunit: LIL_12122; succinate dehydrogenase cytochrome b subunit: LIL_12120.
- Ubiquinone + NADH + H+ => Ubiquinol + NAD+. Ubiquinone + NADH + H+ + 4 H+ <=> Ubiquinol + NAD+ + 4 H+ (R11945, EC 7.1.1.2). Catalysed by NADH-quinone oxidoreductase subunit A: nuoA (LIL_12831); NADH-quinone oxidoreductase subunit B: nuoB (LIL_12832); NADH-quinone oxidoreductase subunit C: nuoC (LIL_12833); NADH-quinone oxidoreductase subunit D: nuoD (LIL_12834); NADH-quinone oxidoreductase subunit E: nuoE (LIL_12835); NADH-quinone oxidoreductase subunit F: nuoF (LIL_12836); NADH-quinone oxidoreductase subunit G: nuoG (LIL_10143); NADH-quinone oxidoreductase subunit H: nuoH (LIL_12837); NADH-quinone oxidoreductase subunit I: nuoI (LIL_10144); NADH-quinone oxidoreductase subunit J: nuoJ (LIL_12838); NADH-quinone oxidoreductase subunit K: nuoK (LIL_12839); NADH-quinone oxidoreductase subunit L: nuoL (LIL_12840); NADH-quinone oxidoreductase subunit M: nuoM (LIL_12841); NADH-quinone oxidoreductase subunit N: nuoN (LIL_12842).

## Other genes on the map
- ndh (LIL_20033): NADH dehydrogenase [K03885; EC 1.6.5.9]
- cyoE (LIL_10205): cytochrome C oxidase assembly protein [K02257; EC 2.5.1.141]
- LIL_13311: hypothetical protein [K02277; EC 7.1.1.9]
- cyoC (LIL_10211): cytochrome c oxidase subunit III [K02276; EC 7.1.1.9]
- cyoB (LIL_10210): cytochrome c oxidase polypeptide I [K02274; EC 7.1.1.9]
- cyoA (LIL_10209): cytochrome c oxidase subunit II [K02275; EC 7.1.1.9]
- ctaA (LIL_10206): cytochrome oxidase assembly protein [K02259; EC 1.17.99.9]
- atpA (LIL_11369): F0F1 ATP synthase subunit alpha [K02111; EC 7.1.2.2, 7.2.2.1]
- atpD (LIL_11371): F0F1 ATP synthase subunit beta [K02112; EC 7.1.2.2, 7.2.2.1]
- atpG (LIL_11370): F0F1 ATP synthase subunit gamma [K02115]
- atpH (LIL_11368): F0F1 ATP synthase subunit delta [K02113]
- atpC (LIL_11372): F0F1 ATP synthase subunit epsilon [K02114]
- atpB (LIL_11365): F0F1 ATP synthase subunit A [K02108]
- atpF (LIL_11367): F0F1 ATP synthase subunit B [K02109]
- atpE (LIL_11366): ATP synthase C chain [K02110]
- ppa (LIL_13320): inorganic pyrophosphatase [K01507; EC 3.6.1.1]
- ppk (LIL_10731): polyphosphate kinase [K00937; EC 2.7.4.1]

Name of this pathway: Oxidative phosphorylation - Leptospira interrogans serovar Linhai
KEGG pathway lis00190
Class: Metabolism > Energy metabolism

## Modules complete in this genome
- NADH:quinone oxidoreductase, prokaryotes (M00144)
- Cytochrome c oxidase, prokaryotes (M00155)
- F-type ATPase, prokaryotes and chloroplasts (M00157)
